Miscellaneous in Streptococcus dysgalactiae subsp equisimilis GGS 124
Subsystem of AGORA2 Streptococcus dysgalactiae subsp equisimilis GGS 124, a genome-scale metabolic model of Streptococcus dysgalactiae subsp equisimilis GGS 124, version 2.01. It holds 11 reactions and 13 genes.

reaction | equation | compartment | EC | gene rule | PMID
D-Glyceraldehyde 3-phosphate phosphatase | L-arginine + Glyceraldehyde 3-phosphate <=> H+ + L-N2-(2-Carboxyethyl)arginine + phosphate | cytosol | - | WP_003062147.1 or SDEG_RS06725 or WP_012766780.1 or SDEG_RS03625 | -
Carboxylic Acid Dissociation | CO2 + H2O <=> H+ + Bicarbonate | cytosol | 4.2.1.1 | SDEG_RS09605 or (I6H74_RS02830 [WP_003053380.1] or I6H74_RS03820 [WP_003057059.1]) | -
Peptidylproline Cis-Trans-Isomerase | Peptidylproline-(Omega=0) <=> Peptidylproline-(Omega=180) | cytosol | 5.2.1.8 | WP_041789112.1 | -
S-Adenosyl-L-Methionine:tRNA Guanine N7-Methyltransferase; | tRNA-Containing-N7-Methylguanine + S-Adenosyl-L-homocysteine + H+ <=> tRNA-Guanine + S-Adenosyl-L-methionine | cytosol | 2.1.1.33 | WP_012766549.1 | -
alcohol:NAD+ oxidoreductase | 2-Hydroxymethylnaphthalene + NAD+ <=> 2-Naphthaldehyde + H+ + NADH | cytosol | - | SDEG_RS00315 or SDEG_RS00320 | -
alcohol:NAD+ oxidoreductase | 1-Hydroxymethylnaphthalene + NAD+ <=> 1-Naphthaldehyde + H+ + NADH | cytosol | - | SDEG_RS00320 or SDEG_RS00315 | -
primary_alcohol:NAD+ oxidoreductase | Primary alcohol + NAD+ <=> Aldehyde + H+ + NADH | cytosol | - | SDEG_RS00315 or SDEG_RS00320 | -
[Acetyl-CoA carboxylase] phosphate phosphohydrolase | [Acetyl-CoA carboxylase] phosphate + H2O <=> [Acetyl-CoA carboxylase] + H+ + phosphate | cytosol | - | WP_012766422.1 | -
Secondary_alcohol:NAD+ oxidoreductase | Secondary alcohol + NAD+ <=> H+ + Ketone + NADH | cytosol | - | SDEG_RS00320 or SDEG_RS00315 | -
CTP:D-Tagatose 6-Phosphate 1-Phosphotransferase | D-tagatofuranose 6-phosphate(2-) + CTP <=> D-tagatofuranose 1,6-bisphosphate(4-) + CDP + H+ | cytosol | - | SDEG_RS00745 | -
ITP:D-Tagatose 6-Phosphate 1-Phosphotransferase | D-tagatofuranose 6-phosphate(2-) + ITP(3-) <=> D-tagatofuranose 1,6-bisphosphate(4-) + H+ + IDP(3-) | cytosol | - | SDEG_RS00745 | -